AGORA2 Escherichia coli MP021552 8: Lipopolysaccharide biosynthesis
Organism: Escherichia coli MP021552 8
31 reactions and 32 genes.

1. Glucosyltransferase IV, reversible, EC 2.4.1.-
   phosphate + Sucrose <-> D-Fructose + D-Glucose 1-phosphate  (cytosol)
   Genes: WP_000810467.1

2. 3-deoxy-D-manno-octulosonic-acid 8-phosphate synthease, reversible, EC 2.5.1.55
   D-Arabinose 5-phosphate + H2O + Phosphoenolpyruvate <-> 3-Deoxy-D-manno-octulosonate 8-phosphate + phosphate  (cytosol)
   Genes: ECMP0215528_RS07020

3. 3-deoxy-manno-octulosonate-8-phosphatase, EC 3.1.3.45
   H2O + 3-Deoxy-D-manno-octulosonate 8-phosphate -> 3-Deoxy-D-manno-2-octulosonate + phosphate  (cytosol)
   Genes: ECMP0215528_RS18135

4. 3-deoxy-manno-octulosonate cytidylyltransferase, EC 2.7.7.38
   CTP + 3-Deoxy-D-manno-2-octulosonate -> CMP-3-deoxy-D-manno-octulosonate + Diphosphate  (cytosol)
   Genes: (WP_000011616.1 or ECMP0215528_RS05325) or (ECMP0215528_RS01145 or WP_000922446.1 or ECMP0215528_RS08165)

5. 3-deoxy-D-manno-octulosonic acid transferase, EC 2.4.99.13
   CMP-3-deoxy-D-manno-octulosonate + KDO-lipid IV(A) <-> CMP + H+ + KDO(2)-lipid IV(A)  (cytosol)

6. Endotoxin Synthesis (lauroyl transferase), EC 2.3.1.-
   Dodecanoyl-ACP (n-C12:0ACP) + KDO(2)-lipid IV(A) -> acyl carrier protein + KDO(2)-lipid IV(A) with laurate  (cytosol)
   Genes: ECMP0215528_RS13715 or ECMP0215528_RS06050 or ECMP0215528_RS10600

7. Endotoxin Synthesis (myristoyl transferase), EC 2.3.1.-
   KDO(2)-lipid IV(A) with laurate + Myristoyl-ACP (n-C14:0ACP) -> acyl carrier protein + KDO(2)-lipid (A)  (cytosol)

8. heptosyltransferase I (LPS core synthesis), EC 2.4.1.-
   ADP-L-glycero-D-manno-heptose + KDO(2)-lipid (A) -> ADP + H+ + heptosyl-kdo2-lipidA  (cytosol)
   Genes: ECMP0215528_RS20420

9. heptosyltransferase II (LPS core synthesis), EC 2.4.1.-
   ADP-L-glycero-D-manno-heptose + heptosyl-kdo2-lipidA -> ADP + H+ + heptosyl-heptosyl-kdo2-lipidA  (cytosol)
   Genes: ECMP0215528_RS20415

10. LPS heptose kinase I (LPS core synthesis), EC 2.7.1.166
   ATP + heptosyl-heptosyl-kdo2-lipidA -> ADP + H+ + phospho-heptosyl-heptosyl-kdo2-lipidA  (cytosol)
   Genes: ECMP0215528_RS20460

11. heptosyltransferase III (LPS core synthesis), EC 2.4.1.-
   ADP-L-glycero-D-manno-heptose + phospho-heptosyl-heptosyl-kdo2-lipidA -> ADP + H+ + heptosyl-phospho-heptosyl-heptosyl-kdo2-lipidA  (cytosol)
   Genes: ECMP0215528_RS20470

12. LPS heptose kinase II (LPS core synthesis), EC 2.7.1.167
   ATP + heptosyl-phospho-heptosyl-heptosyl-kdo2-lipidA -> ADP + H+ + phospho-heptosyl-phospho-heptosyl-heptosyl-kdo2-lipidA  (cytosol)
   Genes: ECMP0215528_RS20445

13. 3-deoxy-D-manno-octulosonic acid transferase III (LPS core biosynthesis), EC 2.4.99.12
   CMP-3-deoxy-D-manno-octulosonate + phospho-heptosyl-phospho-heptosyl-heptosyl-kdo2-lipidA -> CMP + H+ + kdo-phospho-heptosyl-phospho-heptosyl-heptosyl-kdo2-lipidA  (cytosol)

14. rhamnosyltransferase I (LPS core biosynthesis), EC 2.4.1.-
   dTDP-L-rhamnose + kdo-phospho-heptosyl-phospho-heptosyl-heptosyl-kdo2-lipidA -> dTDP + H+ + inner core oligosaccharide lipid A (E coli)  (cytosol)

15. glucosyltransferase I (LPS core synthesis), EC 2.4.1.-
   inner core oligosaccharide lipid A (E coli) + UDPglucose -> glucosyl-inner core oligosaccharide lipid A + H+ + UDP  (cytosol)
   Genes: ECMP0215528_RS20465

16. galactosyltransferase I (LPS core synthesis), EC 2.4.1.-
   glucosyl-inner core oligosaccharide lipid A + UDPglucose -> galactosyl-glucosyl-inner core oligosaccharide lipid A + H+ + UDP  (cytosol)

17. glucosyltransferase II (LPS core synthesis), EC 2.4.1.-
   galactosyl-glucosyl-inner core oligosaccharide lipid A + UDPglucose -> glucosyl-galactosyl-glucosyl-inner core oligosaccharide lipid A + H+ + UDP  (cytosol)

18. glucosyltransferase III (LPS core synthesis), EC 2.4.1.-
   glucosyl-galactosyl-glucosyl-inner core oligosaccharide lipid A + UDPglucose -> glucosyl-glucosyl-galactosyl-glucosyl-inner core oligosaccharide lipid A + H+ + UDP  (cytosol)
   Genes: ECMP0215528_RS20440

19. heptosyltransferase IV (LPS core synthesis), EC 2.4.1.56
   ADP-L-glycero-D-manno-heptose + glucosyl-glucosyl-galactosyl-glucosyl-inner core oligosaccharide lipid A -> ADP + core oligosaccharide lipid A + H+  (cytosol)

20. 3-deoxy-D-manno-octulosonic acid transferase, EC 2.4.99.12
   CMP-3-deoxy-D-manno-octulosonate + 2,3,23-Tetrakis(beta-hydroxymyristoyl)-D-glucosaminyl-1,6-beta-D-glucosamine 1,4-bisphosphate -> CMP + H+ + KDO-lipid IV(A)  (cytosol)

21. sedoheptulose 7-phosphate isomerase (reversible), EC 5.3.1.-
   Sedoheptulose 7-phosphate <-> D-Glycero-D-manno-heptose 7-phosphate  (cytosol)

22. D-glycero-D-manno-heptose 7-phosphate kinase, EC 2.7.1.167, 2.7.7.70
   ATP + D-Glycero-D-manno-heptose 7-phosphate -> ADP + D-Glycero-D-manno-heptose 1,7-bisphosphate + H+  (cytosol)

23. D-glycero-D-manno-heptose 1,7-bisphosphate phosphatase, EC 3.1.3.82, 3.1.3.83
   D-Glycero-D-manno-heptose 1,7-bisphosphate + H2O -> D-Glycero-D-manno-heptose 1-phosphate + phosphate  (cytosol)
   Genes: ECMP0215528_RS01280 or WP_001299673.1

24. D-glycero-D-manno-hepose 1-phosphate adenyltransferase, EC 2.7.1.167, 2.7.7.70
   ATP + D-Glycero-D-manno-heptose 1-phosphate + H+ -> ADP-D-glycero-D-manno-heptose + Diphosphate  (cytosol)

25. ADP-D-glycero-D-manno-heptose epimerase, EC 5.1.3.20
   ADP-D-glycero-D-manno-heptose -> ADP-L-glycero-D-manno-heptose  (cytosol)
   Genes: ECMP0215528_RS20410

26. dTDP-4-dehydrorhamnose reductase, reversible, EC 1.1.1.133
   dTDP-4-dehydro-6-deoxy-L-mannose(2-) + H+ + NADPH <-> dTDP-L-rhamnose + NADP+  (cytosol)
   Genes: (ECMP0215528_RS11740 or ECMP0215528_RS11790) or (ECMP0215528_RS11740 or ECMP0215528_RS11790)

27. UDP-3-O-acetylglucosamine deacetylase, EC 3.5.1.108
   H2O + UDP-3-O-(3-hydroxytetradecanoyl)-N-acetylglucosamine -> Acetate + UDP-3-O-(3-hydroxytetradecanoyl)-D-glucosamine  (cytosol)
   Genes: WP_000595482.1 or ECMP0215528_RS00720

28. UDP-3-O-(3-hydroxymyristoyl)glucosamine acyltransferase, EC 2.3.1.191
   (R)-3-Hydroxytetradecanoyl-[acyl-carrier protein] + UDP-3-O-(3-hydroxytetradecanoyl)-D-glucosamine -> acyl carrier protein + H+ + UDP-2,3-bis(3-hydroxytetradecanoyl)glucosamine  (cytosol)
   Genes: ECMP0215528_RS01165

29. Lipid A disaccaride synthase, EC 2.4.1.182
   2,3-Bis(3-hydroxytetradecanoyl)-beta-D-glucosaminyl 1-phosphate + UDP-2,3-bis(3-hydroxytetradecanoyl)glucosamine -> H+ + Lipid A Disaccharide + UDP  (cytosol)
   Genes: WP_000166360.1 or ECMP0215528_RS01180

30. Tetraacyldisaccharide 4kinase, EC 2.7.1.130
   ATP + Lipid A Disaccharide -> ADP + H+ + 2,3,23-Tetrakis(beta-hydroxymyristoyl)-D-glucosaminyl-1,6-beta-D-glucosamine 1,4-bisphosphate  (cytosol)
   Genes: WP_000570540.1 or ECMP0215528_RS05310

31. UDP-sugar hydrolase, EC 3.6.1.45
   H2O + UDP-2,3-bis(3-hydroxytetradecanoyl)glucosamine -> 2 H+ + 2,3-Bis(3-hydroxytetradecanoyl)-beta-D-glucosaminyl 1-phosphate + UMP  (cytosol)
   Genes: WP_000212251.1 or ECMP0215528_RS02840

Genes: ECMP0215528_RS20410, ECMP0215528_RS13715, ECMP0215528_RS06050, ECMP0215528_RS10600, ECMP0215528_RS20465, ECMP0215528_RS20440, WP_000810467.1, ECMP0215528_RS01280, WP_001299673.1, ECMP0215528_RS20460, ECMP0215528_RS20445, ECMP0215528_RS20420, ECMP0215528_RS20415, ECMP0215528_RS20470, WP_000011616.1, ECMP0215528_RS05325, ECMP0215528_RS01145, WP_000922446.1, ECMP0215528_RS08165, ECMP0215528_RS18135, ECMP0215528_RS07020, WP_000166360.1, ECMP0215528_RS01180, ECMP0215528_RS11740, ECMP0215528_RS11790, WP_000570540.1, ECMP0215528_RS05310, ECMP0215528_RS01165, WP_000595482.1, ECMP0215528_RS00720, WP_000212251.1, ECMP0215528_RS02840